Cysteine and methionine metabolism in Prevotella dentalis DSM 3688
Subsystem of KBase model GCF_000242335.1, a genome-scale metabolic model of Prevotella dentalis DSM 3688. It holds 12 reactions and 15 genes.
The model file names no subsystems; reactions are grouped by the subsystem or pathway that their identifiers have in BiGG, VMH, KEGG or MetaCyc, so a group may be only a fragment of its pathway.

1. acetyl-CoA:L-serine O-acetyltransferase, EC 2.3.1.30
   Acetyl-CoA + L-Serine → CoA + O-Acetyl-L-serine  (cytosol)
   Genes: PREDE_RS10390 and PREDE_RS08385 and PREDE_RS10845 and PREDE_RS05470

2. O3-acetyl-L-serine:hydrogen-sulfide 2-amino-2-carboxyethyltransferase, EC 2.5.1.47, 2.5.1.65
   H2S + O-Acetyl-L-serine → Acetate + L-Cysteine  (cytosol)
   Genes: PREDE_RS04850

3. L-Cysteine hydrogen-sulfide-lyase (deaminating; pyruvate-forming), EC 4.1.99.1, 4.4.1.1, 4.4.1.28
   H2O + L-Cysteine → NH3 + Pyruvate + H+ + H2S  (cytosol)
   Genes: PREDE_RS07970 and PREDE_RS00970

4. O4-succinyl-L-homoserine:hydrogen sulfide S-(3-amino-3-carboxypropyl)transferase, EC 2.5.1.-, 2.5.1.48
   H2S + O-Succinyl-L-homoserine → Succinate + Homocysteine  (cytosol)
   Genes: PREDE_RS11525 and PREDE_RS07965

5. 5-Methyltetrahydrofolate:L-homocysteine S-methyltransferase, EC 2.1.1.13
   Homocysteine + 5-Methyltetrahydrofolate ⇌ L-Methionine + Tetrahydrofolate  (cytosol)
   Genes: PREDE_RS03805 and PREDE_RS02475

6. ATP:L-methionine S-adenosyltransferase, EC 2.5.1.6
   H2O + ATP + L-Methionine → Phosphate + PPi + S-Adenosyl-L-methionine + H+  (cytosol)
   Genes: PREDE_RS06585

7. L-methionine:oxidized-thioredoxin S-oxidoreductase, EC 1.8.4.13, 1.8.4.14
   H2O + L-Methionine + trdox ⇌ L-Methionine S-oxide + trdrd  (cytosol)
   Genes: PREDE_RS04165

8. O-acetyl-L-homoserine acetate-lyase (L-homocysteine forming)
   H2S2O3 + O-Acetyl-L-homoserine + trdrd → Acetate + H+ + Sulfite + Homocysteine + trdox  (cytosol)
   Genes: PREDE_RS11525 and PREDE_RS07965

9. O-acetyl-L-homoserine:hydrogen sulfide S-(3-amino-3-carboxypropyl)transferase, EC 2.5.1.49, 4.2.99.10
   H2S + O-Acetyl-L-homoserine → Acetate + Homocysteine  (cytosol)
   Genes: PREDE_RS11525 and PREDE_RS07965

10. Methylthioadenosine methylthioribohydrolase, EC 3.2.2.16, 3.2.2.9
   H2O + 5-Methylthioadenosine ⇌ Adenine + 5-Methylthio-D-ribose  (cytosol)
   Genes: PREDE_RS13165

11. S-Adenosyl-L-homocysteine homocysteinylribohydrolase, EC 3.2.2.9
   H2O + S-Adenosyl-homocysteine ⇌ Adenine + S-Ribosylhomocysteine  (cytosol)
   Genes: PREDE_RS13165

12. Succinyl-CoA:L-homoserine O-succinyltransferase, EC 2.3.1.46
   Succinyl-CoA + L-Homoserine → CoA + O-Succinyl-L-homoserine  (cytosol)
   Genes: PREDE_RS10280